One subsystem of Automatically generated from KEGG database (eljungqvist/eciGEL), a genome-scale metabolic model of an organism or community that the file does not name: 13 reactions and 11 genes.

- D-Serine => Ammonia + Pyruvate + H+ in the cytosol. D-serine ammonia-lyase (EC 4.3.1.18), encoded by IB49_01480. Included by getKEGGModelForOrganism (using HMMs)
- CoA + L-2-Amino-3-oxobutanoic acid => Acetyl-CoA + Glycine in the cytosol. Acetyl-CoA:glycine C-acetyltransferase (EC 2.3.1.29), encoded by IB49_02360. Included by getKEGGModelForOrganism (using HMMs)
- H2O + Oxygen + Sarcosine => Hydrogen peroxide + Glycine + Formaldehyde in the cytosol. sarcosine:oxygen oxidoreductase (demethylating) (EC 1.5.3.1), encoded by IB49_17395. Included by getKEGGModelForOrganism (using HMMs)
- ATP + L-Homoserine => ADP + H+ + O-Phospho-L-homoserine in the cytosol. ATP:L-homoserine O-phosphotransferase (EC 2.7.1.39), encoded by IB49_06910. Included by getKEGGModelForOrganism (using HMMs)
- H2O + O-Phospho-L-homoserine => Orthophosphate + L-Threonine in the cytosol. O-phospho-L-homoserine phosphate-lyase (adding water;L-threonine-forming) (EC 4.2.3.1), encoded by IB49_06915. Included by getKEGGModelForOrganism (using HMMs)
- H2O + O-Phospho-L-homoserine => Orthophosphate + L-Threonine in the cytosol. O-phospho-L-homoserine phosphate-lyase (adding water;L-threonine-forming) (EC 4.2.3.1), encoded by IB49_00840. Included by getKEGGModelForOrganism (using HMMs)
- L-Serine => Ammonia + Pyruvate + H+ in the cytosol. L-serine ammonia-lyase (EC 4.3.1.17, 4.3.1.19), encoded by IB49_00900. Included by getKEGGModelForOrganism (using HMMs)
- L-Serine => Ammonia + Pyruvate + H+ in the cytosol. L-serine ammonia-lyase (EC 4.3.1.17, 4.3.1.19), encoded by IB49_16150. Included by getKEGGModelForOrganism (using HMMs)
- L-Serine + Hydrogen sulfide => H2O + L-Cysteine in the cytosol. L-serine hydro-lyase (adding hydrogen sulfide, L-cysteine-forming) (EC 4.2.1.22), encoded by IB49_17970. Included by getKEGGModelForOrganism (using HMMs)
- H2O + L-Cysteine => L-Serine + Hydrogen sulfide in the cytosol. L-serine hydro-lyase (adding hydrogen sulfide, L-cysteine-forming) (reversible) (EC 4.2.1.22), encoded by IB49_17970. Included by getKEGGModelForOrganism (using HMMs)
- H2O + NADP+ + Betaine aldehyde => NADPH + 2 H+ + Betaine in the cytosol. p-Cumic alcohol:NADP+ oxidoreductase (EC 1.2.1.8), encoded by IB49_05715. Included by getKEGGModelForOrganism (using HMMs)
- NADP+ + Choline => NADPH + H+ + Betaine aldehyde in the cytosol. rxn12191 (EC 1.1.1.1), encoded by IB49_13915. Included by getKEGGModelForOrganism (using HMMs)
- NADPH + H+ + Betaine aldehyde => NADP+ + Choline in the cytosol. (reversible) (EC 1.1.1.1), encoded by IB49_13915. Included by getKEGGModelForOrganism (using HMMs)

Subsystem: Glycine, serine and threonine metabolism